One subsystem of SRR9219854.asm1 (Gibbons-Lab/2021_microbiome_course_data), a genome-scale metabolic model of an organism or community that the file does not name: 3 reactions and 4 genes.
The model file names no subsystems; reactions are grouped by the subsystem or pathway that their identifiers have in BiGG, VMH, KEGG or MetaCyc, so a group may be only a fragment of its pathway.

1. Glutathione peroxidase, EC 1.11.1.9
   2 Reduced glutathione + Hydrogen peroxide => Oxidized glutathione + 2 H2O  (extracellular space)
   Genes: k141_211_87

2. Glutathione peridoxase, EC 1.11.1.9
   2 Reduced glutathione + Hydrogen peroxide => Oxidized glutathione + 2 H2O  (cytosol)
   Genes: k141_107_12 or k141_211_87 or k141_242_25

3. Glutathione hydralase (periplasmic), EC 3.4.19.13
   Reduced glutathione + H2O => Cys Gly + L-Glutamate  (cytosol)
   Genes: k141_260_37

Subsystem: Glutathione metabolism